SRR9219873.asm1 (Gibbons-Lab/2021_microbiome_course_data): genome-scale metabolic model of an organism or community that the file does not name
File SRR9219873.asm1.xml.gz in the GitHub repository Gibbons-Lab/2021_microbiome_course_data.
Description: This model was built with CarveMe version 1.5.1

The model has 3897 reactions, 2155 metabolites and 1571 genes. Metabolites by compartment: cytosol 1246, periplasm 465, extracellular space 444.
The model file names no subsystems; reactions are grouped by the subsystem or pathway that their identifiers have in BiGG, VMH, KEGG or MetaCyc, so a group may be only a fragment of its pathway.

Subsystems (reactions, genes):
- Exchange and demand reactions: 439, 0
- Transport, Inner Membrane: 399, 326
- Transport, Outer Membrane Porin: 282, 11
- Transport: 219, 246
- Alternate Carbon Metabolism: 207, 245
- Glycerophospholipid metabolism: 161, 29
- Cofactor and Prosthetic Group Biosynthesis: 160, 183
- Nucleotide Salvage Pathway: 150, 124
- Fatty Acid Metabolism: 141, 14
- Inorganic Ion Transport and Metabolism: 105, 117
- Transport, Outer Membrane: 85, 27
- PHAs Metabolism: 73, 3
- Transport, extracellular: 63, 74
- Oxidative Phosphorylation: 60, 118
- Arginine and proline metabolism: 57, 54
- Membrane Lipid Metabolism: 57, 21
- Cell Envelope Biosynthesis: 53, 41
- Nucleotide Metabolism: 47, 19
- Reactions with no subsystem: 46, 48
- Amino Acid Metabolism: 44, 20
- Murein Recycling: 38, 46
- Methionine Metabolism: 33, 26
- Glycolysis / Gluconeogenesis: 32, 61
- Purine and Pyrimidine Biosynthesis: 31, 35
- Nitrogen metabolism: 26, 34
- Tyrosine, Tryptophan, and Phenylalanine Metabolism: 24, 36
- Transport, ABC system: 22, 23
- Cofactor and Prosthetic Group Metabolism: 22, 28
- Valine, leucine, and isoleucine metabolism: 21, 29
- Cysteine Metabolism: 20, 38
- Pyruvate metabolism: 20, 41
- Alternate Carbon and Nitrogen source, Amines and Polyamines Metabolism: 20, 13
- Citric Acid Cycle: 19, 41
- Transport, solvent extrusion: 18, 11
- Threonine and Lysine Metabolism: 18, 31
- Glycine and Serine Metabolism: 17, 29
- Folate Metabolism: 17, 22
- Carbohydrates and related molecules: 17, 13
- Amino acids and related molecules: 16, 16
- Pentose phosphate pathway: 15, 26
- Murein Biosynthesis: 15, 19
- Alternate Carbon and Nitrogen source, Dipeptide Metabolism: 14, 2
- Butanoate metabolism: 14, 21
- Starch and sucrose metabolism: 13, 13
- ATP-driven transport: 13, 17
- Histidine metabolism: 13, 14
- 4 hydroxyphenylacetate catabolism: 11, 9
- Energy Production and Conversion: 11, 9
- Valine, leucine and isoleucine degradation: 11, 16
- Purine metabolism: 11, 10
- Lysine metabolism: 11, 11
- Xenobiotic tolerance: 11, 6
- Aromatic Compounds Degradation, Toluene Pathway: 10, 1
- Carbohydrate Metabolism: 10, 8
- Alanine and Aspartate Metabolism: 10, 20
- Alternate Carbon and Nitrogen source, D Amino acids Metabolism: 9, 2
- Glutamate metabolism: 9, 21
- Fructose and mannose metabolism: 8, 14
- Methylglyoxal Metabolism: 8, 17
- Lipid Metabolism: 8, 7
- Phenylalanine, tyrosine and tryptophan biosynthesis: 8, 8
- Glycine, serine and threonine metabolism: 8, 16
- Aromatic Compound degradation: 8, 7
- Pyrimidine metabolism: 8, 7
- Phosphate and sulfur: 8, 3
- Anaplerotic Reactions: 8, 11
- Metabolite Repair: 8, 2
- Central Metabolism: 7, 12
- Lysine biosynthesis: 7, 5
- Lipids: 7, 11
- Fatty Acid Degradation: 7, 10
- Vitamins and Cofactor Biosynthesis: 7, 6
- Nucleotides: 7, 7
- Secondary transporters: 7, 10
- Energy Metabolism: 7, 15
- Fatty acid activation: 7, 7
- Iron uptake and metabolism: 7, 9
- Glyoxylate Metabolism: 6, 11
- Heavy Metal Tolerance: 6, 3
- Terpenoid backbone biosynthesis: 6, 4
- Polyprenyl Metabolism: 6, 4
- Nucleotides and nucleic acids: 5, 5
- Propanoate metabolism: 5, 4
- Redox Metabolism: 5, 9
- Sulfur metabolism: 5, 5
- Alternate Carbon and Nitrogen source, Nucleotide Metabolism: 5, 2
- PEP-dependent transporter: 5, 12
- Membrane bioenergetics: 5, 15
- Glyoxylate and dicarboxylate metabolism: 5, 11
- Folate biosynthesis: 5, 5
- Pyrimidine catabolism: 5, 3
- NAD Metabolism: 5, 6
- Glycolysis: 4, 3
- Aromatic Acid Breakdown: 4, 8
- Selenoamino acid metabolism: 4, 6
- TCA cycle: 4, 8
- Galactose metabolism: 4, 3
- Fatty acid synthesis: 4, 7
- Xylan Metabolism: 4, 1
- penicillin breakdown: 3, 4
- Riboflavin metabolism: 3, 7
- Phosphonate and phosphinate metabolism: 3, 1
- Purine metabolism (De novo): 3, 4
- Glycerolipid metabolism: 3, 10
- Vitamin B12 and protoheme metabolism: 3, 2
- Nicotinate and nicotinamide metabolism: 3, 2
- Cell Envelope Biosynthesis, Cellulose Metabolism: 3, 5
- Lysine degradation: 3, 4
- One carbon pool by folate: 3, 5
- Oxidoreduction of electron transfer metabolites: 3, 5
- Alternate Carbon source: 3, 5
- Glutathione metabolism: 3, 4
- Respiratory chain: 3, 11
- Inorganic polyphosphates metabolism: 3, 2
- Channel-type facilitator: 3, 9
- Cell Wall/Membrane/Envelope Metabolism: 3, 3
- Alternate Carbon: 2, 2
- Pantothenate and CoA biosynthesis: 2, 2
- Ubiquinone and other terpenoid-quinone biosynthesis: 2, 2
- Thiamine metabolism: 2, 2
- Coenzymes and prosthetic groups: 2, 2
- Stickland Reaction: 2, 2
- beta-Alanine metabolism: 2, 2
- Alternate Carbon and Nitrogen source, Ectoine Metabolism: 2, 2
- ROS Detoxification: 2, 5
- Glycerolipid Synthesis: 2, 2
- Other Amino Acid Metabolism: 2, 3
- Sulfite metabolism: 2, 4
- Putative Transporters: 2, 2
- Glucan Metabolism: 2, 1
- Tyrosine metabolism: 2, 2
- Transport of unknown mechanism: 2, 1
- Mannitol Metabolism: 2, 1
- Nitrite metabolism: 2, 2
- Biomass and maintenance functions: 2, 2
- Tryptophan metabolism: 2, 5
- Gluconeogenesis: 2, 4
- Phenylalanine metabolism: 2, 1
- Vitamin B6 metabolism: 2, 3
- Aminosugar metabolism: 2, 3
- Alanine, aspartate and glutamate metabolism: 1, 2
- Aromatic Compounds Degradation, B Ketoadipate pathway: 1, 2
- Benzoate degradation: 1, 2
- Urea cycle and metabolism of amino groups: 1, 1
- PHB byosynthesis: 1, 1
- Aminosugars metabolism: 1, 1
- Amino acid metabolism: Valine, Leucine and Isoleucine biosynthesis: 1, 3
- Alternate Carbon, Butanediol Metabolism: 1, 2
- Vitamins & Cofactor Biosynthesis: 1, 0
- IMP Biosynthesis: 1, 2
- Ubiquinone Biosynthesis: 1, 1
- Cofactor and Prosthetic Group Biosynthesis, Pantothenate and CoA Biosynthesis: 1, 1
- Urea cycle/amino group metabolism: 1, 1
- ARG transport: 1, 1
- Carbon metabolism: 1, 2
- UTP/CTP de novo Synthesis: 1, 1
- Alternate Carbon, Ascorbate and Aldarate Metabolism: 1, 1
- Methionine Salvage: 1, 0
- Methane metabolism: 1, 10
- Photosynthesis: 1, 2
- Cholesterol metabolism: 1, 3
- Calvin cycle/Pentose phosphate pathway: 1, 1
- Hydrogen production: 1, 2
- Phenylacetyl-CoA pathway: 1, 1
- Teichoic acid biosynthesis: 1, 1
- Citrate cycle (TCA cycle): 1, 1
- Fatty acid elongation: 1, 7
- Laminarine Metabolism: 1, 1
- Cofactor and Prosthetic Group Biosynthesis, Terpenoid backbone biosynthesis: 1, 1
- Cysteine and methionine metabolism: 1, 1
- Inositol phosphate metabolism: 1, 1
- 1 2 Propanediol Catabolism: 1, 2
- Inositol Metabolism: 1, 1
- Cofactor biosynthesis: Folate biosynthesis: 1, 1
- Other: 1, 0
- NO3 transport: 1, 1
- D-Arginine and D-ornithine metabolism: 1, 1
- Porphyrin and chlorophyll metabolism: 1, 1
- Aromatic Compounds Degradation, Phenylacetyl CoA Catabolom: 1, 0
- Pyruvate metabolism/TCA Reactions: 1, 1
- Glyoxylate Biosynthesis: 1, 0
- Aromatic Compounds Degradation, Homogentisate pathway: 1, 0
- Phosphonate and phosphate metabolism: 1, 2
- CoA Biosynthesis: 1, 1
- Amino acid metabolism: Proline and Arginine metabolism: 1, 0
- Translation: 1, 2
- Raffinose Metabolism: 1, 1
- superoxide radicals degradation: 1, 1
- FUM transport: 1, 1
- Sulfur Cysteine and methionine metabolism: 1, 1
- UREA CYCLE: 1, 1

Biomass reaction Biomass reaction: 0.000223 10-Formyltetrahydrofolate + 0.513689 L-Alanine + 0.000223 S-Adenosyl-L-methionine + 0.295792 L-Arginine + 0.241055 L-Asparagine + 0.241055 L-Aspartate + 54.1248 ATP + 0.005205 Calcium + 0.005205 Chloride + 0.000576 Coenzyme A + 0.0001 Co2+ + 0.133508 CTP + 0.000709 Copper + 0.09158 L-Cysteine + 0.026166 DATP + 0.027017 DCTP + 0.027017 DGTP + 0.026166 DTTP + 0.000223 Flavin adenine dinucleotide oxidized + 0.006715 Fe2+ + 0.007808 Iron (Fe3+) + 0.26316 L-Glutamine + 0.26316 L-Glutamate + 0.612638 Glycine + 0.215096 GTP + 48.6015 H2O + 0.094738 L-Histidine + 0.290529 L-Isoleucine + 0.195193 Potassium + 0.450531 L-Leucine + 0.343161 L-Lysine + 0.153686 L-Methionine + 0.008675 Magnesium + 0.000223 5,10-Methylenetetrahydrofolate + 0.000691 Manganese + 0.0001 Menaquinol 8 + 0.001831 Nicotinamide adenine dinucleotide + 0.000447 Nicotinamide adenine dinucleotide phosphate + 0.185265 L-Phenylalanine + 0.221055 L-Proline + 0.000223 Pyridoxal 5'-phosphate + 0.000223 Riboflavin C17H20N4O6 + 0.215792 L-Serine + 0.004338 Sulfate + 0.000223 5,6,7,8-Tetrahydrofolate + 0.000223 Thiamine diphosphate + 0.253687 L-Threonine + 0.056843 L-Tryptophan + 0.137896 L-Tyrosine + 0.1 Undecaprenyl-diphospho-N-acetylmuramoyl-(N-acetylglucosamine)-L-ala-D-glu-meso-2,6-diaminopimeloyl-D-ala-D-ala + 0.144104 UTP + 0.423162 L-Valine + 0.000341 Zinc => 53.95 ADP + 53.95 H+ + 53.9457 Phosphate + 0.773903 Diphosphate